Organism: Pseudomonas stutzeri DSM 4166
Category: Metabolic
Propagated by homology from PW002026

Summary
Uracil is a pyrimidine nucleobase found in RNA, and can be used as a source of nitrogen for E. coli. There are at least three pathways through which uracil is degraded. This one begins with uracil, which originates from purine degradation. The putative monooxygenase enzyme rutA catalyzes the breakdown of uracil into peroxyaminoacrylate, using FMNH2 as a cofactor. Peroxyaminoacrylate is then broken down into both carbamic acid and 3-aminoacrylate following the addition of a water molecule by the putative isochorismatase family protein rutB. Carbamic acid can then spontaneously, with the addition of a hydrogen ion, split into an ammonium ion and a molecule of carbon dioxide. 3-aminoacrylate, on the other hand, is catalyzed by the UPF0076 protein rutC to form 2-aminoacrylic acid. This compound enters into a reaction catalyzed by protein rutD, which adds a water molecule and hydrogen ion and forms malonic semialdehyde with ammonium being a byproduct. Finally, the putative NADH dehydrogenase/NAD(P)H nitroreductase rutE complex converts malonic semialdehyde into hydroxypropionic acid, which is then used to form other necessary chemicals. The ammonium ions produced will be the important source of nitrogen for the bacteria.

Pathway: Uracil Degradation III (PW685871)